One subsystem of KBase model GCF_000734895.2, a genome-scale metabolic model of Calothrix sp. 336/3: 33 reactions and 30 genes.
The model file names no subsystems; reactions are grouped by the subsystem or pathway that their identifiers have in BiGG, VMH, KEGG or MetaCyc, so a group may be only a fragment of its pathway.

1. Cob(1)alamin transport via ABC system, EC 3.6.3.33
   H2O [cytosol] + ATP [cytosol] + Cbl [extracellular space] → ADP [cytosol] + Phosphate [cytosol] + H+ [cytosol] + Cbl [cytosol]
   Genes: IJ00_RS04770

2. D-glucosamine transport via PEP:Pyr PTS
   Phosphoenolpyruvate [cytosol] + GLUM [extracellular space] ⇌ Pyruvate [cytosol] + D-Glucosamine phosphate [cytosol]
   Genes: IJ00_RS11550

3. D-fructose transport via PEP:Pyr PTS
   Phosphoenolpyruvate [cytosol] + D-Fructose [extracellular space] ⇌ Pyruvate [cytosol] + D-fructose-1-phosphate [cytosol]
   Genes: IJ00_RS11550

4. mannitol transport via PEP:Pyr PTS
   Phosphoenolpyruvate [cytosol] + D-Mannitol [extracellular space] ⇌ Pyruvate [cytosol] + D-mannitol-1-phosphate [cytosol]
   Genes: IJ00_RS11550

5. maltose transport via PEP:Pyr PTS
   Phosphoenolpyruvate [cytosol] + Maltose [extracellular space] ⇌ Pyruvate [cytosol] + maltose-6-phosphate [cytosol]
   Genes: IJ00_RS11550

6. sucrose transport via PEP:Pyr PTS
   Phosphoenolpyruvate [cytosol] + Sucrose [extracellular space] ⇌ Pyruvate [cytosol] + 6-Phosphosucrose [cytosol]
   Genes: IJ00_RS11550

7. Galactitol transport via PEP:Pyr PTS
   Phosphoenolpyruvate [cytosol] + Dulcose [extracellular space] ⇌ Pyruvate [cytosol] + Galactitol 1-phosphate [cytosol]
   Genes: IJ00_RS11550

8. N-Acetyl-D-glucosamine transport via PEP:Pyr PTS
   Phosphoenolpyruvate [cytosol] + N-Acetyl-D-glucosamine [extracellular space] ⇌ Pyruvate [cytosol] + N-Acetyl-D-glucosamine 6-phosphate [cytosol]
   Genes: IJ00_RS11550

9. arbutin transport via PEP:Pyr PTS
   Phosphoenolpyruvate [cytosol] + Ursin [extracellular space] ⇌ Pyruvate [cytosol] + Arbutin-6P [cytosol]
   Genes: IJ00_RS11550

10. D-sorbitol transport via PEP:Pyr PTS
   Phosphoenolpyruvate [cytosol] + Sorbitol [extracellular space] ⇌ Pyruvate [cytosol] + Sorbitol 6-phosphate [cytosol]
   Genes: IJ00_RS11550

11. D-mannose transport via PEP:Pyr PTS
   Phosphoenolpyruvate [cytosol] + D-Mannose [extracellular space] ⇌ Pyruvate [cytosol] + D-mannose-6-phosphate [cytosol]
   Genes: IJ00_RS11550

12. D-glucose transport via PEP:Pyr PTS
   D-Glucose [extracellular space] + Phosphoenolpyruvate [cytosol] ⇌ Pyruvate [cytosol] + D-glucose-6-phosphate [cytosol]
   Genes: IJ00_RS11550

13. trehalose transport via PEP:Pyr PTS
   Phosphoenolpyruvate [cytosol] + TRHL [extracellular space] ⇌ Pyruvate [cytosol] + Trehalose 6-phosphate [cytosol]
   Genes: IJ00_RS11550

14. nonpolar-amino-acid-transporting ATPase, EC 3.6.3.22
   H2O [cytosol] + ATP [cytosol] + L-Leucine [extracellular space] → ADP [cytosol] + Phosphate [cytosol] + H+ [cytosol] + L-Leucine [cytosol]
   Genes: (IJ00_RS01310 and IJ00_RS16935) or (IJ00_RS16955 and IJ00_RS15400 and IJ00_RS21200) or (IJ00_RS12505 and IJ00_RS16945) or (IJ00_RS12500 and IJ00_RS16940) or (IJ00_RS10870 and IJ00_RS16950)

15. ethanesulfonate transport via ABC system
   H2O [cytosol] + ATP [cytosol] + ethanesulfonate [extracellular space] → ADP [cytosol] + Phosphate [cytosol] + H+ [cytosol] + ethanesulfonate [cytosol]
   Genes: IJ00_RS09245 and IJ00_RS09250

16. ATP phosphohydrolase (taurine-importing), EC 3.6.3.36, 3.A.1.17.-
   H2O [cytosol] + ATP [cytosol] + Taurine [extracellular space] → ADP [cytosol] + Phosphate [cytosol] + H+ [cytosol] + Taurine [cytosol]
   Genes: (IJ00_RS09245 and IJ00_RS09250) or (IJ00_RS08960 and IJ00_RS09275 and IJ00_RS09045 and IJ00_RS08940)

17. spermidine transport via ABC system, EC 3.6.3.31
   H2O [cytosol] + ATP [cytosol] + Spermidine [extracellular space] → ADP [cytosol] + Phosphate [cytosol] + H+ [cytosol] + Spermidine [cytosol]
   Genes: IJ00_RS21975 and IJ00_RS00010 and IJ00_RS20775 and IJ00_RS20785 and IJ00_RS20780

18. putrescine transport via ABC system, EC 3.6.3.31
   H2O [cytosol] + ATP [cytosol] + Putrescine [extracellular space] → ADP [cytosol] + Phosphate [cytosol] + H+ [cytosol] + Putrescine [cytosol]
   Genes: IJ00_RS21975 and IJ00_RS00010 and IJ00_RS20775 and IJ00_RS20785 and IJ00_RS20780

19. L-arabinose transport via ABC system
   H2O [cytosol] + ATP [cytosol] + L-Arabinose [extracellular space] → ADP [cytosol] + Phosphate [cytosol] + H+ [cytosol] + L-Arabinose [cytosol]
   Genes: IJ00_RS24585

20. ATP phosphohydrolase (disaccharide-importing), EC 3.6.3.18
   H2O [cytosol] + ATP [cytosol] + Amylotriose [extracellular space] → ADP [cytosol] + Phosphate [cytosol] + H+ [cytosol] + Amylotriose [cytosol]
   Genes: IJ00_RS24585

21. Maltose-ABC transport, EC 3.6.3.18, 3.6.3.19, 3.A.1.1.-
   H2O [cytosol] + ATP [cytosol] + Maltose [extracellular space] → ADP [cytosol] + Phosphate [cytosol] + H+ [cytosol] + Maltose [cytosol]
   Genes: IJ00_RS24585 or IJ00_RS24585

22. ATP phosphohydrolase (polar-amino-acid-importing), EC 3.6.3.21
   H2O [cytosol] + ATP [cytosol] + L-Glutamate [extracellular space] → ADP [cytosol] + Phosphate [cytosol] + L-Glutamate [cytosol] + H+ [cytosol]
   Genes: IJ00_RS22860

23. Isethionate transport via ABC system
   H2O [cytosol] + ATP [cytosol] + Isethionate [extracellular space] → ADP [cytosol] + Phosphate [cytosol] + H+ [cytosol] + Isethionate [cytosol]
   Genes: IJ00_RS09245 and IJ00_RS09250

24. butanesulfonate transport via ABC system
   H2O [cytosol] + ATP [cytosol] + butanesulfonate [extracellular space] → ADP [cytosol] + Phosphate [cytosol] + H+ [cytosol] + butanesulfonate [cytosol]
   Genes: IJ00_RS09245 and IJ00_RS09250

25. Glycine betaine transport via ABC system, EC 3.A.1.12.-
   H2O [cytosol] + ATP [cytosol] + BET [extracellular space] → ADP [cytosol] + Phosphate [cytosol] + H+ [cytosol] + BET [cytosol]
   Genes: IJ00_RS03085 or IJ00_RS03080

26. nonpolar-amino-acid-transporting ATPase, EC 3.6.3.22
   H2O [cytosol] + ATP [cytosol] + L-Proline [extracellular space] → ADP [cytosol] + Phosphate [cytosol] + H+ [cytosol] + L-Proline [cytosol]
   Genes: IJ00_RS03085 or IJ00_RS03080

27. monosaccharide-transporting ATPase, EC 3.6.3.17
   H2O [cytosol] + ATP [cytosol] + D-Ribose [extracellular space] → ADP [cytosol] + Phosphate [cytosol] + H+ [cytosol] + D-Ribose [cytosol]
   Genes: IJ00_RS26320 and IJ00_RS25630

28. sulfoacetate transport via ABC system
   H2O [cytosol] + ATP [cytosol] + Sulfoacetate [extracellular space] → ADP [cytosol] + Phosphate [cytosol] + H+ [cytosol] + Sulfoacetate [cytosol]
   Genes: IJ00_RS09245 and IJ00_RS09250

29. maltohexaose transport via ABC system
   H2O [cytosol] + ATP [cytosol] + Maltohexaose [extracellular space] → ADP [cytosol] + Phosphate [cytosol] + H+ [cytosol] + Maltohexaose [cytosol]
   Genes: IJ00_RS24585

30. nonpolar-amino-acid-transporting ATPase, EC 3.6.3.22
   H2O [cytosol] + ATP [cytosol] + L-Isoleucine [extracellular space] → ADP [cytosol] + Phosphate [cytosol] + H+ [cytosol] + L-Isoleucine [cytosol]
   Genes: (IJ00_RS01310 and IJ00_RS16935) or (IJ00_RS16955 and IJ00_RS15400 and IJ00_RS21200) or (IJ00_RS12505 and IJ00_RS16945) or (IJ00_RS12500 and IJ00_RS16940) or (IJ00_RS10870 and IJ00_RS16950)

31. methanesulfonate transport via ABC system
   H2O [cytosol] + ATP [cytosol] + methanesulfonate [extracellular space] → ADP [cytosol] + Phosphate [cytosol] + H+ [cytosol] + methanesulfonate [cytosol]
   Genes: IJ00_RS09245 and IJ00_RS09250

32. nonpolar-amino-acid-transporting ATPase, EC 3.6.3.22
   H2O [cytosol] + ATP [cytosol] + L-Valine [extracellular space] → ADP [cytosol] + Phosphate [cytosol] + H+ [cytosol] + L-Valine [cytosol]
   Genes: (IJ00_RS01310 and IJ00_RS16935) or (IJ00_RS16955 and IJ00_RS15400 and IJ00_RS21200) or (IJ00_RS12505 and IJ00_RS16945) or (IJ00_RS12500 and IJ00_RS16940) or (IJ00_RS10870 and IJ00_RS16950)

33. D-Glucose-ABC transport, EC 7.5.2.-
   H2O [cytosol] + ATP [cytosol] + D-Glucose [extracellular space] → ADP [cytosol] + Phosphate [cytosol] + D-Glucose [cytosol] + H+ [cytosol]
   Genes: IJ00_RS24585

Genes: IJ00_RS04770, IJ00_RS11550, IJ00_RS01310, IJ00_RS16935, IJ00_RS16955, IJ00_RS15400, IJ00_RS21200, IJ00_RS12505, IJ00_RS16945, IJ00_RS12500, IJ00_RS16940, IJ00_RS10870, IJ00_RS16950, IJ00_RS09245, IJ00_RS09250, IJ00_RS08960, IJ00_RS09275, IJ00_RS09045, IJ00_RS08940, IJ00_RS21975, IJ00_RS00010, IJ00_RS20775, IJ00_RS20785, IJ00_RS20780, IJ00_RS24585, IJ00_RS22860, IJ00_RS03085, IJ00_RS03080, IJ00_RS26320, IJ00_RS25630

Subsystem: Transport, Inner Membrane